One subsystem of AGORA 1.03 Stenotrophomonas rhizophila PCA13, a genome-scale metabolic model of Stenotrophomonas rhizophila PCA13: 8 reactions and 11 genes.

1. 3, 4-Dihydroxyphenylethyleneglycol:NAD+ Oxidoreductase, EC 1.1.1.1
   3,4-Dihydroxymandelaldehyde + proton + Nicotinamide adenine dinucleotide - reduced <=> 3,4-Dihydroxyphenylethyleneglycol + Nicotinamide adenine dinucleotide  (cytosol)
   Genes: g.245260.CDS.1796 or g.245260.CDS.3205 or g.245260.CDS.689

2. 3-Hydroxy-L-Tyrosine Carboxy-Lyase, EC 4.1.1.28
   L-dopa + proton => carbon dioxide + dopaminium(1+)  (cytosol)
   Genes: g.245260.CDS.3784

3. prephenate dehydrogenase, EC 1.3.1.12
   Nicotinamide adenine dinucleotide + Prephenate => 3-(4-hydroxyphenyl)pyruvate + carbon dioxide + Nicotinamide adenine dinucleotide - reduced  (cytosol)
   Genes: g.245260.CDS.2423

4. 4-Hydroxyphenylpyruvate:Oxygen Oxidoreductase, EC 1.13.11.27
   3-(4-hydroxyphenyl)pyruvate + O2 => carbon dioxide + homogentisate  (cytosol)
   Genes: g.245260.CDS.744 or g.245260.CDS.744

5. Homogentisate:Oxygen 1, 2-Oxidoreductase (Decyclizing), EC 1.13.11.5
   homogentisate + O2 => 4-maleylacetoacetate + proton  (cytosol)
   Genes: g.245260.CDS.692

6. Tyrosine Transaminase, EC 2.6.1.1, 2.6.1.5, 2.6.1.57
   2-Oxoglutarate + L-tyrosine <=> 3-(4-hydroxyphenyl)pyruvate + L-glutamate(1-)  (cytosol)
   Genes: (g.245260.CDS.1532 or g.245260.CDS.909 or g.245260.CDS.408) or (g.245260.CDS.2004 and unknown gene)

7. PrephenateNADP+ oxidoreductase(decarboxylating), EC 1.3.1.13
   Nicotinamide adenine dinucleotide phosphate + Prephenate => 3-(4-hydroxyphenyl)pyruvate + carbon dioxide + Nicotinamide adenine dinucleotide phosphate - reduced  (cytosol)
   Genes: g.245260.CDS.2423

8. L-Tyrosine Carboxy-Lyase, EC 4.1.1.25, 4.1.1.28
   proton + L-tyrosine => carbon dioxide + tyraminium  (cytosol)
   Genes: g.245260.CDS.3784

Subsystem: Tyrosine metabolism